Pathway: Pertussis - Hydrogenophaga sp. PAMC20947
KEGG pathway hyc05133
Organism: Hydrogenophaga sp. PAMC20947 (Prokaryotes > Bacteria > Betaproteobacteria > Hydrogenophaga)
Projected from a reference pathway through KEGG orthologs, so not all of it need apply to this organism.
Class: Human Diseases > Infectious disease: bacterial

Interactions and regulation (reference wiring, genes placed by orthology)
  Key: -> activation, -| inhibition, => induced expression, =| repressed expression, --- binding, -+- dissociation, ..> indirect effect, -/- lost interaction, ... state change.
  Magnesium sulfate is linked to E5678_16245 [evgS] (relation type not given)
  Nicotinate is linked to E5678_16245 [evgS] (relation type not given)
  E5678_05465 [fhaB] is linked to Glycolipid (relation type not given)

Genes
  E5678_16245: transporter substrate-binding domain-containing protein [K07679; EC 2.7.13.3]
  E5678_03290: HlyD family type I secretion periplasmic adaptor subunit [K11003]
  E5678_03285: type I secretion system permease/ATPase [K11004]
  E5678_02280: TolC family protein [K12340]
  E5678_03295: type I secretion protein TolC [K12340]
  E5678_05645: TolC family protein [K12340]
  E5678_10375: channel protein TolC [K12340]
  E5678_05465: filamentous hemagglutinin N-terminal domain-containing protein [K15125]
